Biosynthesis of secondary metabolites - Vulpes lagopus (Arctic fox) (part 2 of 3)
KEGG pathway vlg01110
Organism: Vulpes lagopus (Arctic fox) (Eukaryotes > Animals > Mammals > Carnivora)
Projected from a reference pathway through KEGG orthologs, so not all of it need apply to this organism.

Further reactions:
- (9Z,12Z,15Z)-Octadecatrienoic acid <=> Stearidonic acid. (9Z,12Z,15Z)-Octadecatrienoic acid + Reduced acceptor + Oxygen <=> Stearidonic acid + Acceptor + 2 H2O (R07861, EC 1.14.19.-). Catalysed by acyl-CoA 6-desaturase (Delta-6 desaturase): FADS2 (121472257).
- L-Aspartate <=> Oxaloacetate. L-Aspartate + 2-Oxoglutarate <=> Oxaloacetate + L-Glutamate (R00355, EC 2.6.1.1). Catalysed by aspartate aminotransferase, cytoplasmic: GOT1, 121487018, GOT1L1; aspartate aminotransferase, mitochondrial: GOT2.
- Pyruvate <=> Phosphoenolpyruvate. ATP + Pyruvate <=> ADP + Phosphoenolpyruvate (R00200, EC 2.7.1.40). Catalysed by pyruvate kinase: 121477875, PKM (121484558); pyruvate kinase isozymes R/L: PKLR (121488418).
- Pyruvate <=> Acetyl-CoA. Pyruvate + CoA + NAD+ <=> Acetyl-CoA + CO2 + NADH + H+ (R00209, EC 1.2.1.104). Catalysed by pyruvate dehydrogenase E1 component subunit alpha: PDHA1 (121482235); pyruvate dehydrogenase E1 component subunit beta: PDHB (121495009); dihydrolipoyl dehydrogenase: DLD; pyruvate dehydrogenase E2 component (dihydrolipoyllysine-residue acetyltransferase): DLAT (121499651).
- Oxaloacetate <=> Phosphoenolpyruvate. GTP + Oxaloacetate <=> GDP + Phosphoenolpyruvate + CO2 (R00431, EC 4.1.1.32). Catalysed by phosphoenolpyruvate carboxykinase (GTP): PCK1 (121478309), PCK2 (121493122).
- Oxaloacetate <=> Phosphoenolpyruvate. ITP + Oxaloacetate <=> IDP + Phosphoenolpyruvate + CO2 (R00726, EC 4.1.1.32). Catalysed by phosphoenolpyruvate carboxykinase (GTP): PCK1, PCK2.
- Sinapyl alcohol <=> Syringyl lignin (R03919, EC 1.11.1.7). Catalysed by peroxiredoxin 6: PRDX6 (121500379).
- 3,4-Dihydroxy-L-phenylalanine <=> Dopamine. 3,4-Dihydroxy-L-phenylalanine <=> Dopamine + CO2 (R02080, EC 4.1.1.28). Catalysed by aromatic-L-amino-acid/L-tryptophan decarboxylase: DDC.
- Dopamine <=> 3,4-Dihydroxyphenylacetaldehyde. Dopamine + H2O + Oxygen <=> 3,4-Dihydroxyphenylacetaldehyde + Ammonia + Hydrogen peroxide (R04300, EC 1.4.3.21, 1.4.3.4). Catalysed by monoamine oxidase: MAOB (121482886), MAOA (121482950); primary-amine oxidase: 121472881.
- L-Tyrosine <=> 3-(4-Hydroxyphenyl)pyruvate. L-Tyrosine + H2O + Oxygen <=> 3-(4-Hydroxyphenyl)pyruvate + Ammonia + Hydrogen peroxide (R00729, EC 1.4.3.2). Catalysed by L-amino-acid oxidase: IL4I1 (121478904), 121481065.
- L-Tyrosine <=> 3,4-Dihydroxy-L-phenylalanine. L-Tyrosine + Oxygen <=> 3,4-Dihydroxy-L-phenylalanine + H2O (R00731, EC 1.14.18.1). Catalysed by tyrosinase: TYR (121476446).
- L-Tyrosine <=> 3-(4-Hydroxyphenyl)pyruvate. L-Tyrosine + 2-Oxoglutarate <=> 3-(4-Hydroxyphenyl)pyruvate + L-Glutamate (R00734, EC 2.6.1.1, 2.6.1.5, 2.6.1.9). Catalysed by tyrosine aminotransferase: TAT; histidinol-phosphate aminotransferase: 121483916; aspartate aminotransferase, cytoplasmic: GOT1, 121487018, GOT1L1; aspartate aminotransferase, mitochondrial: GOT2.
- L-Tyrosine <=> Tyramine. L-Tyrosine <=> Tyramine + CO2 (R00736, EC 4.1.1.28). Catalysed by aromatic-L-amino-acid/L-tryptophan decarboxylase: DDC.
- Tyramine <=> Dopamine. Tyramine + Oxygen + NADH + H+ <=> Dopamine + NAD+ + H2O (R02383, EC 1.14.18.1). Catalysed by tyrosinase: TYR.
- L-Tyrosine <=> 3,4-Dihydroxy-L-phenylalanine. L-Tyrosine + Tetrahydrobiopterin + Oxygen <=> 3,4-Dihydroxy-L-phenylalanine + 4a-Hydroxytetrahydrobiopterin (R07212, EC 1.14.16.2). Catalysed by tyrosine 3-monooxygenase: TH (121472267).
- Coniferyl alcohol <=> Guaiacyl lignin (R02596, EC 1.11.1.7). Catalysed by peroxiredoxin 6: PRDX6.
- 4-Coumaryl alcohol <=> p-Hydroxyphenyl lignin (R04007, EC 1.11.1.7). Catalysed by peroxiredoxin 6: PRDX6.
- Dimethylallyl diphosphate <=> tRNA containing 6-isopentenyladenosine. Dimethylallyl diphosphate + tRNA adenine <=> Diphosphate + tRNA containing 6-isopentenyladenosine (R01122, EC 2.5.1.75). Catalysed by tRNA dimethylallyltransferase: TRIT1 (121481472).
- Menaquinone <=> Menaquinol. Menaquinone + H+ + NADH <=> Menaquinol + NAD+ (R02964, EC 1.6.5.2). Catalysed by NAD(P)H dehydrogenase (quinone): NQO1 (121500827).
- Menaquinol <=> 2,3-Epoxymenaquinone. 2,3-Epoxymenaquinone + Gla protein + H2O <=> Menaquinol + Gla protein precursor + CO2 + Oxygen (R09991, EC 4.1.1.90). Catalysed by vitamin K-dependent gamma-carboxylase: GGCX (121491115).
- Menaquinone <=> 2,3-Epoxymenaquinone. 2,3-Epoxymenaquinone + Dithiothreitol <=> Menaquinone + Oxidized dithiothreitol + H2O (R09992, EC 1.17.4.4). Catalysed by vitamin-K-epoxide reductase (warfarin-sensitive): VKORC1L1 (121486425), VKORC1 (121487294).
- Phylloquinol <=> Phylloquinone. Phylloquinone + NADH + H+ <=> Phylloquinol + NAD+ (R03816, EC 1.6.5.2). Catalysed by NAD(P)H dehydrogenase (quinone): NQO1.
- Phylloquinone <=> Vitamin K1 epoxide. Phylloquinone + Oxidized dithiothreitol + H2O <=> Vitamin K1 epoxide + Dithiothreitol (R03511, EC 1.17.4.4). Catalysed by vitamin-K-epoxide reductase (warfarin-sensitive): VKORC1L1, VKORC1.
- Phylloquinol <=> Vitamin K1 epoxide. Gla protein + Vitamin K1 epoxide + H2O <=> Gla protein precursor + Phylloquinol + CO2 + Oxygen (R05144, EC 4.1.1.90). Catalysed by vitamin K-dependent gamma-carboxylase: GGCX.
- L-Histidine <=> Histamine. L-Histidine <=> Histamine + CO2 (R01167, EC 4.1.1.22). Catalysed by histidine decarboxylase: HDC (121477960).
- 2-Oxoglutarate <=> Succinyl-CoA. 2-Oxoglutarate + CoA + NAD+ <=> Succinyl-CoA + CO2 + NADH + H+ (R08549, EC 1.2.1.105). Catalysed by 2-oxoglutarate dehydrogenase E1 component: OGDHL (121479969), OGDH (121489100); dihydrolipoyl dehydrogenase: DLD; 2-oxoglutarate dehydrogenase E2 component (dihydrolipoamide succinyltransferase): DLST (121493341).
- L-Glutamate <=> L-Glutamyl 5-phosphate. ATP + L-Glutamate <=> ADP + L-Glutamyl 5-phosphate (R00239, EC 2.7.2.11). Catalysed by delta-1-pyrroline-5-carboxylate synthetase: ALDH18A1 (121485400).
- L-Glutamate <=> N-Acetyl-L-glutamate. Acetyl-CoA + L-Glutamate <=> CoA + N-Acetyl-L-glutamate (R00259, EC 2.3.1.1). Catalysed by N-acetylglutamate synthase: NAGS (121473791).
- Uroporphyrinogen I <=> Coproporphyrinogen I. Uroporphyrinogen I <=> Coproporphyrinogen I + 4 CO2 (R04972, EC 4.1.1.37). Catalysed by uroporphyrinogen decarboxylase: UROD.
- Coproporphyrinogen III <=> Coproporphyrin III. Coproporphyrinogen III + 3 Oxygen <=> Coproporphyrin III + 3 Hydrogen peroxide (R04178, EC 1.3.3.15). Catalysed by protoporphyrinogen/coproporphyrinogen III oxidase: PPOX.
- Heme <=> Biliverdin. Heme + 3 [Reduced NADPH---hemoprotein reductase] + 3 Oxygen <=> Biliverdin + CO + Fe2+ + 3 [Oxidized NADPH---hemoprotein reductase] + 3 H2O (R00311, EC 1.14.14.18). Catalysed by heme oxygenase 1: HMOX1 (121492112); heme oxygenase 2: HMOX2 (121486510).
- Heme <=> Heme O. Heme + H2O + trans,trans-Farnesyl diphosphate <=> Heme O + Diphosphate (R07411, EC 2.5.1.141). Catalysed by heme o synthase: 121488258, 121499775.
- Heme O <=> Heme A. Heme O + H2O + 2 Acceptor <=> Heme A + 2 Reduced acceptor (R07412, EC 1.17.99.9). Catalysed by heme a synthase: COX15 (121484660).
- 3-Phospho-D-glycerate <=> 3-Phospho-D-glyceroyl phosphate. ATP + 3-Phospho-D-glycerate <=> ADP + 3-Phospho-D-glyceroyl phosphate (R01512, EC 2.7.2.3). Catalysed by phosphoglycerate kinase: PGK1 (121483226), PGK2 (121487521).
- 3-Phospho-D-glycerate <=> 3-Phosphonooxypyruvate. 3-Phospho-D-glycerate + NAD+ <=> 3-Phosphonooxypyruvate + NADH + H+ (R01513, EC 1.1.1.95). Catalysed by D-3-phosphoglycerate dehydrogenase / 2-oxoglutarate reductase: PHGDH (121491341).
- L-Serine <=> Pyruvate. L-Serine <=> Pyruvate + Ammonia (R00220, EC 4.3.1.17, 4.3.1.19). Catalysed by L-serine/L-threonine ammonia-lyase: SDS (121475598), SDSL (121475657).
- L-Serine <=> O-Phospho-L-serine. O-Phospho-L-serine + H2O <=> L-Serine + Orthophosphate (R00582, EC 3.1.3.3). Catalysed by phosphoserine phosphatase: PSPH (121487955).
- O-Phospho-L-serine <=> 3-Phosphonooxypyruvate. O-Phospho-L-serine + 2-Oxoglutarate <=> 3-Phosphonooxypyruvate + L-Glutamate (R04173, EC 2.6.1.52). Catalysed by phosphoserine aminotransferase: PSAT1 (121485606).
- L-Serine <=> L-Cysteine. L-Serine + Hydrogen sulfide <=> L-Cysteine + H2O (R00891, EC 4.2.1.22). Catalysed by cystathionine beta-synthase: CBS (121479499).
- L-Serine <=> L-Cystathionine. L-Serine + L-Homocysteine <=> L-Cystathionine + H2O (R01290, EC 4.2.1.22). Catalysed by cystathionine beta-synthase: CBS.
- L-Cystathionine <=> L-Cysteine. L-Cystathionine + H2O <=> L-Cysteine + Ammonia + 2-Oxobutanoate (R01001, EC 4.4.1.1). Catalysed by cystathionine gamma-lyase: CTH (121488165).
- L-Cystathionine <=> L-Homocysteine. L-Cystathionine + H2O <=> L-Homocysteine + Ammonia + Pyruvate (R01286, EC 4.4.1.13). Catalysed by kynurenine---oxoglutarate transaminase / cysteine-S-conjugate beta-lyase / glutamine---phenylpyruvate transaminase: KYAT1 (121473545), KYAT3 (121487504).
- L-Homocysteine <=> L-Methionine. 5-Methyltetrahydrofolate + L-Homocysteine <=> Tetrahydrofolate + L-Methionine (R00946, EC 2.1.1.13). Catalysed by 5-methyltetrahydrofolate--homocysteine methyltransferase: MTR (121487395).
- 2-Oxo-5-methylthiopentanoic acid <=> Homomethionine. 2-Oxo-5-methylthiopentanoic acid + L-Amino acid <=> Homomethionine + 2-Oxo acid (R08622, EC 2.6.1.-). Catalysed by branched-chain amino acid aminotransferase: BCAT1, BCAT2.
- L-Homocysteine <=> L-Methionine. Betaine + L-Homocysteine <=> N,N-Dimethylglycine + L-Methionine (R02821, EC 2.1.1.5). Catalysed by betaine-homocysteine S-methyltransferase: BHMT (121489537).
- L-Homocysteine <=> L-Methionine. S-Methyl-L-methionine + L-Homocysteine <=> 2 L-Methionine (R11063, EC 2.1.1.10). Catalysed by homocysteine S-methyltransferase: BHMT2 (121489125).
- D-Glycerate <=> 2-Phospho-D-glycerate. D-Glycerate + ATP <=> 2-Phospho-D-glycerate + ADP (R08572, EC 2.7.1.165). Catalysed by glycerate 2-kinase: GLYCTK (121495914).
- 2-Phospho-D-glycerate <=> Phosphoenolpyruvate. 2-Phospho-D-glycerate <=> Phosphoenolpyruvate + H2O (R00658, EC 4.2.1.11). Catalysed by enolase 1/2/3: ENO2 (121480388), 121482998, ENO1 (121500523), ENO3 (121500734); enolase 4: ENO4 (121483998).
- 2-Phospho-D-glycerate <=> 3-Phospho-D-glycerate (R01518, EC 5.4.2.11). Catalysed by 2,3-bisphosphoglycerate-dependent phosphoglycerate mutase: PGAM1 (121484778), PGAM2 (121489660); bisphosphoglycerate/phosphoglycerate mutase: BPGM (121489532).
- Ammonia <=> L-Glutamine. L-Glutamine + H2O <=> L-Glutamate + Ammonia (R00256, EC 3.5.1.2, 6.3.5.5). Catalysed by glutaminase: GLS (121480640), GLS2 (121491269); carbamoyl-phosphate synthase / aspartate carbamoyltransferase / dihydroorotase: CAD.
- L-Proline <=> (S)-1-Pyrroline-5-carboxylate. L-Proline + NAD+ <=> (S)-1-Pyrroline-5-carboxylate + NADH + H+ (R01248, EC 1.5.1.2). Catalysed by pyrroline-5-carboxylate reductase: PYCR1 (121473207), PYCR2 (121484581), PYCR3 (121498988).
- L-Proline <=> (S)-1-Pyrroline-5-carboxylate. L-Proline + NADP+ <=> (S)-1-Pyrroline-5-carboxylate + NADPH + H+ (R01251, EC 1.5.1.2). Catalysed by pyrroline-5-carboxylate reductase: PYCR1, PYCR2, PYCR3.
- L-Proline <=> (S)-1-Pyrroline-5-carboxylate. L-Proline + Quinone <=> (S)-1-Pyrroline-5-carboxylate + Hydroquinone (R01253, EC 1.5.5.2). Catalysed by proline dehydrogenase: 121475505.
- ATP + Glycerol <=> ADP + sn-Glycerol 3-phosphate (R00847, EC 2.7.1.30). Catalysed by glycerol kinase: GK (121482765), GK2 (121492661).
- ATP + Glycerone <=> ADP + Glycerone phosphate (R01011, EC 2.7.1.29). Catalysed by triose/dihydroxyacetone kinase / FAD-AMP lyase (cyclizing): TKFC (121501750).
- ADP <=> ATP. ATP + H2O <=> ADP + Orthophosphate (R00086, EC 3.6.1.15, 3.6.1.5, 3.6.1.-). Catalysed by adenosinetriphosphatase: ENTPD2 (121472724); apyrase: ENTPD8 (121472821), ENTPD3 (121479037), ENTPD1 (121484601); nucleoside-triphosphatase: NTPCR (121487323).
- ATP + 1-Acylglycerol <=> ADP + 1-Acyl-sn-glycerol 3-phosphate (R02757, EC 2.7.1.94). Catalysed by acylglycerol kinase: AGK (121489022).
- Links 1-Acylglycerol and Glycerol. 1-Acylglycerol + H2O <=> Glycerol + Fatty acid (R01351, EC 3.1.1.23). Catalysed by acylglycerol lipase: MGLL (121494710); abhydrolase domain-containing protein 16A: ABHD16A (121499330).
- Links Glycerol and D-Glyceraldehyde. Glycerol + NAD+ <=> D-Glyceraldehyde + NADH + H+ (R01036, EC 1.1.1.21). Catalysed by aldehyde reductase: AKR1B1 (121475158).
- Links D-Glyceraldehyde and D-Glycerate. D-Glyceraldehyde + NAD+ + H2O <=> D-Glycerate + NADH + H+ (R01752, EC 1.2.1.3). Catalysed by aldehyde dehydrogenase (NAD+): ALDH2, 121482369, ALDH16A1, ALDH1B1, ALDH3A2; aldehyde dehydrogenase family 9 member A1: ALDH9A1; aldehyde dehydrogenase family 7 member A1: ALDH7A1.
- Links Glycerol and Triacylglycerol. Glycerol + Fatty acid <=> Triacylglycerol (R01350, EC 3.1.1.34). Catalysed by lipoprotein lipase: LPL (121496978).
- Links Triacylglycerol and 1,2-Diacyl-sn-glycerol. Triacylglycerol + H2O <=> 1,2-Diacyl-sn-glycerol + Fatty acid (R02250, EC 3.1.1.3). Catalysed by bile salt-stimulated lipase: CEL (121473911); patatin-like phospholipase domain-containing protein 3: PNPLA3 (121490574); pancreatic triacylglycerol lipase: PNLIP (121485076); pancreatic lipase-related protein 1: 121485114; pancreatic lipase-related protein 2: 121481070; pancreatic lipase-related protein 3: PNLIPRP3 (121485255); gastric triacylglycerol lipase: LIPF (121475676); patatin-like phospholipase domain-containing protein 2: PNPLA2 (121471418); hepatic triacylglycerol lipase: LIPC (121484082); endothelial lipase: LIPG (121473551).
- 1,2-Diacyl-sn-glycerol <=> Phosphatidate. Phosphatidate + H2O <=> 1,2-Diacyl-sn-glycerol + Orthophosphate (R02239, EC 3.1.3.4). Catalysed by phospholipid phosphatase: PLPP2 (121494910), PLPP1 (121496855), PLPP3 (121499447); phosphatidate phosphatase LPIN: LPIN3 (121477890), LPIN2 (121485612), LPIN1 (121491470); diacylglycerol diphosphate phosphatase / phosphatidate phosphatase: PLPP4 (121484942), PLPP5 (121489606).
- Phosphatidylserine <=> Phosphatidylethanolamine. Phosphatidylserine <=> Phosphatidylethanolamine + CO2 (R02055, EC 4.1.1.65). Catalysed by phosphatidylserine decarboxylase: PISD (121475793).
- Phosphatidylethanolamine <=> Phosphatidate. Phosphatidylethanolamine + H2O <=> Ethanolamine + Phosphatidate (R02051, EC 3.1.4.4). Catalysed by phospholipase D1/2: PLD1 (121477350), PLD2 (121500703); phospholipase D3/4: PLD3 (121484015), PLD4 (121493421).
- Phosphatidate <=> CDP-diacylglycerol. CTP + Phosphatidate <=> Diphosphate + CDP-diacylglycerol (R01799, EC 2.7.7.41). Catalysed by phosphatidate cytidylyltransferase: CDS2 (121477776), CDS1 (121493368).
- Phosphatidylcholine <=> Phosphatidate. Phosphatidylcholine + H2O <=> Phosphatidate + Choline (R01310, EC 3.1.4.4). Catalysed by phospholipase D1/2: PLD1, PLD2; phospholipase D3/4: PLD3, PLD4.
- Phosphatidate <=> 1-Acyl-sn-glycerol 3-phosphate. Phosphatidate + CoA <=> 1-Acyl-sn-glycerol 3-phosphate + Acyl-CoA (R02241, EC 2.3.1.51). Catalysed by lysophosphatidate acyltransferase: AGPAT2 (121472674), AGPAT1 (121476193); lysocardiolipin and lysophospholipid acyltransferase: LCLAT1 (121490856); lysophospholipid acyltransferase 1/2: MBOAT2 (121491698), MBOAT1 (121500542); lysophosphatidic acid acyltransferase / lysophosphatidylinositol acyltransferase: AGPAT3 (121479506), AGPAT4 (121484096); lysophosphatidiate acyltransferase: AGPAT5 (121489262).
- 1,2-Diacyl-sn-glycerol <=> Phosphatidate. ATP + 1,2-Diacyl-sn-glycerol <=> ADP + Phosphatidate (R02240, EC 2.7.1.107). Catalysed by diacylglycerol kinase (ATP): DGKE (121473597), DGKB (121475114), DGKH (121476828), DGKG (121477516), DGKK (121483480), DGKQ (121489340), DGKI (121490011), DGKA (121491259), DGKD (121498248), DGKZ (121501515).
- Links Triacylglycerol and 1,2-Diacyl-sn-glycerol. Triacylglycerol + CoA <=> 1,2-Diacyl-sn-glycerol + Acyl-CoA (R02251, EC 2.3.1.20). Catalysed by diacylglycerol O-acyltransferase 1: DGAT1 (121498689); diacylglycerol O-acyltransferase 2: DGAT2 (121476006); 2-acylglycerol O-acyltransferase 3: MOGAT3 (121488279).
- Phosphatidylcholine <=> (9Z,12Z,15Z)-Octadecatrienoic acid. Phosphatidylcholine + H2O <=> 1-Acyl-sn-glycero-3-phosphocholine + (9Z,12Z,15Z)-Octadecatrienoic acid (R07859, EC 3.1.1.4). Catalysed by secretory phospholipase A2: PLA2G3 (121475358), PLA2G1B (121475858), PLA2G12B (121486350), 121488235, PLA2G12A (121493163), PLA2G2F (121496524), 121496530, PLA2G2C (121496555), 121496628, 121498109; phospholipase B1, membrane-associated: PLB1 (121491875); cytosolic phospholipase A2: PLA2G4A (121473357), PLA2G4F (121477473), 121484241, PLA2G4D (121485280), PLA2G4E (121485788); calcium-independent phospholipase A2: PLA2G6 (121491290); HRAS-like suppressor 3: 121471756, PLAAT3 (121501811).
- Phosphatidylcholine <=> (9Z,12Z,15Z)-Octadecatrienoic acid. Phosphatidylcholine + H2O <=> 2-Acyl-sn-glycero-3-phosphocholine + (9Z,12Z,15Z)-Octadecatrienoic acid (R07860, EC 3.1.1.32). Catalysed by HRAS-like suppressor 3: 121471756, PLAAT3.
- Phosphatidylethanolamine <=> 1,2-Diacyl-sn-glycerol. Phosphatidylethanolamine + H2O <=> 1,2-Diacyl-sn-glycerol + Ethanolamine phosphate (R02052, EC 3.1.4.62). Catalysed by sphingomyelin synthase / ceramide phosphoethanolamine synthase / phosphatidylethanolamine phospholipase C: SGMS1 (121475421), SGMS2 (121493772); ceramide phosphoethanolamine synthase / phosphatidylethanolamine phospholipase C: SAMD8 (121487468).
- Phosphatidylethanolamine <=> Phosphatidyl-N-methylethanolamine. S-Adenosyl-L-methionine + Phosphatidylethanolamine <=> S-Adenosyl-L-homocysteine + Phosphatidyl-N-methylethanolamine (R02056, EC 2.1.1.17). Catalysed by phosphatidylethanolamine/phosphatidyl-N-methylethanolamine N-methyltransferase: PEMT (121500595).
- Phosphatidyl-N-methylethanolamine <=> Phosphatidyl-N-dimethylethanolamine. S-Adenosyl-L-methionine + Phosphatidyl-N-methylethanolamine <=> S-Adenosyl-L-homocysteine + Phosphatidyl-N-dimethylethanolamine (R03424, EC 2.1.1.71). Catalysed by phosphatidylethanolamine/phosphatidyl-N-methylethanolamine N-methyltransferase: PEMT.
- Phosphatidyl-N-dimethylethanolamine <=> Phosphatidylcholine. S-Adenosyl-L-methionine + Phosphatidyl-N-dimethylethanolamine <=> S-Adenosyl-L-homocysteine + Phosphatidylcholine (R01320, EC 2.1.1.71). Catalysed by phosphatidylethanolamine/phosphatidyl-N-methylethanolamine N-methyltransferase: PEMT.
- Phosphatidylethanolamine <=> 1,2-Diacyl-sn-glycerol. CDP-ethanolamine + 1,2-Diacyl-sn-glycerol <=> CMP + Phosphatidylethanolamine (R02057, EC 2.7.8.1). Catalysed by ethanolaminephosphotransferase: SELENOI (121490778); choline/ethanolamine phosphotransferase: CEPT1 (121486686).
- Phosphatidylserine <=> Phosphatidylethanolamine. Phosphatidylethanolamine + L-Serine <=> Phosphatidylserine + Ethanolamine (R07376, EC 2.7.8.29). Catalysed by phosphatidylserine synthase 2: PTDSS2 (121501694).
- ADP <=> ATP. ATP + NDP <=> ADP + Nucleoside triphosphate (R00331, EC 2.7.4.6). Catalysed by nucleoside-diphosphate kinase: NME2 (121473616), 121473617, 121476836, 121481019, NME3 (121486527), NME4 (121486923), 121488266, NME7 (121489473), 121492528, NME6 (121495858); adenylate/nucleoside-diphosphate kinase: AK9 (121493269).
- L-Ornithine <=> L-Glutamate 5-semialdehyde. L-Ornithine + 2-Oxoglutarate <=> L-Glutamate 5-semialdehyde + L-Glutamate (R00667, EC 2.6.1.13). Catalysed by ornithine--oxo-acid transaminase: OAT (121485410).
- L-Glutamate 5-semialdehyde <=> L-Glutamyl 5-phosphate. L-Glutamate 5-semialdehyde + Orthophosphate + NADP+ <=> L-Glutamyl 5-phosphate + NADPH + H+ (R03313, EC 1.2.1.41). Catalysed by glutamate-5-semialdehyde dehydrogenase: 121489481; delta-1-pyrroline-5-carboxylate synthetase: ALDH18A1.
- L-Ornithine <=> Putrescine. L-Ornithine <=> Putrescine + CO2 (R00670, EC 4.1.1.17). Catalysed by ornithine decarboxylase: ODC1 (121492053).
- N-Methylputrescine <=> 1-Methylpyrrolinium. N-Methylputrescine + Oxygen + H+ <=> 1-Methylpyrrolinium + Hydrogen peroxide + Ammonia (R04027, EC 1.4.3.21). Catalysed by primary-amine oxidase: 121472881.
- S-Adenosylmethioninamine + Putrescine <=> Spermidine. S-Adenosylmethioninamine + Putrescine <=> 5'-Methylthioadenosine + Spermidine (R01920, EC 2.5.1.16). Catalysed by spermidine synthase: SRM (121496721).
- sn-Glycerol 3-phosphate <=> Glycerone phosphate. sn-Glycerol 3-phosphate + NAD+ <=> Glycerone phosphate + NADH + H+ (R00842, EC 1.1.1.8). Catalysed by glycerol-3-phosphate dehydrogenase (NAD+): GPD1L (121478788), GPD1 (121479754).
- sn-Glycerol 3-phosphate <=> Glycerone phosphate. sn-Glycerol 3-phosphate + FAD <=> Glycerone phosphate + FADH2 (R00848, EC 1.1.5.3). Catalysed by glycerol-3-phosphate dehydrogenase: GPD2 (121471293).
- sn-Glycerol 3-phosphate <=> 1-Acyl-sn-glycerol 3-phosphate. sn-Glycerol 3-phosphate + Acyl-CoA <=> 1-Acyl-sn-glycerol 3-phosphate + CoA (R00851, EC 2.3.1.15). Catalysed by glycerol-3-phosphate O-acyltransferase 1/2: GPAM (121485618), GPAT2 (121491277); glycerol-3-phosphate O-acyltransferase 3/4: GPAT4 (121489214), GPAT3 (121493880).
- D-Ribulose 5-phosphate <=> D-Xylulose 5-phosphate (R01529, EC 5.1.3.1). Catalysed by ribulose-phosphate 3-epimerase: RPE (121480607).
- 4-Hydroxy-3-polyprenylbenzoate <=> 3,4-Dihydroxy-5-polyprenylbenzoate. 4-Hydroxy-3-polyprenylbenzoate + 2 Reduced [2Fe-2S] ferredoxin + Oxygen + 2 H+ <=> 3,4-Dihydroxy-5-polyprenylbenzoate + 2 Oxidized [2Fe-2S] ferredoxin + H2O (R08770, EC 1.14.15.45). Catalysed by 4-hydroxy-3-polyprenylbenzoate 5-hydroxylase / 2-methoxy-6-polyprenylphenol 4-hydroxylase: COQ6 (121493861).
- 3,4-Dihydroxy-5-polyprenylbenzoate <=> 3-Methoxy-4-hydroxy-5-polyprenylbenzoate. 3,4-Dihydroxy-5-polyprenylbenzoate + S-Adenosyl-L-methionine <=> 3-Methoxy-4-hydroxy-5-polyprenylbenzoate + S-Adenosyl-L-homocysteine (R08771, EC 2.1.1.114). Catalysed by polyprenyldihydroxybenzoate methyltransferase / 3-demethylubiquinol 3-O-methyltransferase: COQ3 (121501565).
- 3-Methoxy-4-hydroxy-5-polyprenylbenzoate <=> 2-Polyprenyl-6-methoxyphenol. 3-Methoxy-4-hydroxy-5-polyprenylbenzoate <=> 2-Polyprenyl-6-methoxyphenol + CO2 (R08772, EC 4.1.1.130). Catalysed by 4-hydroxy-3-methoxy-5-polyprenylbenzoate decarboxylase: COQ4 (121473323).
- 2-Polyprenyl-6-methoxyphenol <=> 2-Polyprenyl-6-methoxy-1,4-benzoquinone. 2-Polyprenyl-6-methoxyphenol + Oxygen <=> 2-Polyprenyl-6-methoxy-1,4-benzoquinone + H2O (R08773, EC 1.14.13.-). Catalysed by 4-hydroxy-3-polyprenylbenzoate 5-hydroxylase / 2-methoxy-6-polyprenylphenol 4-hydroxylase: COQ6.
- 2-Polyprenyl-6-methoxy-1,4-benzoquinone <=> 2-Polyprenyl-3-methyl-6-methoxy-1,4-benzoquinone. 2-Polyprenyl-6-methoxy-1,4-benzoquinone + S-Adenosyl-L-methionine <=> 2-Polyprenyl-3-methyl-6-methoxy-1,4-benzoquinone + S-Adenosyl-L-homocysteine (R08774). Catalysed by 2-methoxy-6-polyprenyl-1,4-benzoquinol methylase: COQ5.
- 2-Polyprenyl-3-methyl-6-methoxy-1,4-benzoquinone <=> 2-Polyprenyl-3-methyl-5-hydroxy-6-methoxy-1,4-benzoquinone. 2-Polyprenyl-3-methyl-6-methoxy-1,4-benzoquinone + Reduced acceptor + Oxygen <=> 2-Polyprenyl-3-methyl-5-hydroxy-6-methoxy-1,4-benzoquinone + Acceptor + H2O (R08775, EC 1.14.13.-). Catalysed by 3-demethoxyubiquinol 3-hydroxylase: COQ7.
- 2-Polyprenyl-3-methyl-5-hydroxy-6-methoxy-1,4-benzoquinone <=> Ubiquinone. 2-Polyprenyl-3-methyl-5-hydroxy-6-methoxy-1,4-benzoquinone + S-Adenosyl-L-methionine <=> Ubiquinone + S-Adenosyl-L-homocysteine (R08781, EC 2.1.1.64). Catalysed by polyprenyldihydroxybenzoate methyltransferase / 3-demethylubiquinol 3-O-methyltransferase: COQ3.
- 2-Polyprenyl-3-methyl-6-methoxy-1,4-benzoquinone <=> 2-Polyprenyl-3-methyl-5-hydroxy-6-methoxy-1,4-benzoquinone. 2-Polyprenyl-3-methyl-6-methoxy-1,4-benzoquinone + NADH + Oxygen <=> 2-Polyprenyl-3-methyl-5-hydroxy-6-methoxy-1,4-benzoquinone + NAD+ + H2O (R13408, EC 1.14.13.253). Catalysed by 3-demethoxyubiquinone 3-hydroxylase (NADH): COQ7.
- D-Fructose 6-phosphate <=> D-Fructose 1,6-bisphosphate. ATP + D-Fructose 6-phosphate <=> ADP + D-Fructose 1,6-bisphosphate (R00756, EC 2.7.1.11). Catalysed by 6-phosphofructokinase 1: PFKL (121479487), PFKM (121479661), PFKP (121497619).
- D-Fructose 1,6-bisphosphate <=> Glycerone phosphate + D-Glyceraldehyde 3-phosphate (R01068, EC 4.1.2.13). Catalysed by fructose-bisphosphate aldolase, class I: ALDOC (121472682), ALDOA (121486546), 121494322, ALDOB (121494902), 121495195, 121498168.
- D-Glyceraldehyde 3-phosphate <=> Glycerone phosphate (R01015, EC 5.3.1.1). Catalysed by triosephosphate isomerase (TIM): TPI1 (121479876), 121496482.
- D-Glyceraldehyde 3-phosphate <=> 3-Phospho-D-glyceroyl phosphate. D-Glyceraldehyde 3-phosphate + Orthophosphate + NAD+ <=> 3-Phospho-D-glyceroyl phosphate + NADH + H+ (R01061, EC 1.2.1.12). Catalysed by glyceraldehyde 3-phosphate dehydrogenase (phosphorylating): 121476189, 121476418, 121477390, 121477393, 121477474, GAPDH (121480391), 121482630, 121486463, 121486665, 121487089, 121487134, 121490980, 121494385, 121495262, 121495428, 121495902; glyceraldehyde-3-phosphate dehydrogenase (phosphorylating), spermatogenic: GAPDHS (121485088).
- D-Glyceraldehyde 3-phosphate + D-Fructose 6-phosphate <=> D-Erythrose 4-phosphate + D-Xylulose 5-phosphate. D-Fructose 6-phosphate + D-Glyceraldehyde 3-phosphate <=> D-Erythrose 4-phosphate + D-Xylulose 5-phosphate (R01067, EC 2.2.1.1). Catalysed by transketolase: 121475036, TKTL1 (121483092), 121483777, 121489479, TKT (121495453).
- D-Glyceraldehyde 3-phosphate + Sedoheptulose 7-phosphate <=> D-Xylulose 5-phosphate + D-Ribose 5-phosphate. Sedoheptulose 7-phosphate + D-Glyceraldehyde 3-phosphate <=> D-Ribose 5-phosphate + D-Xylulose 5-phosphate (R01641, EC 2.2.1.1). Catalysed by transketolase: 121475036, TKTL1, 121483777, 121489479, TKT.
- D-Ribose 5-phosphate <=> 5-Phospho-alpha-D-ribose 1-diphosphate. ATP + D-Ribose 5-phosphate <=> AMP + 5-Phospho-alpha-D-ribose 1-diphosphate (R01049, EC 2.7.6.1). Catalysed by ribose-phosphate pyrophosphokinase: PRPS1L1 (121474562), PRPS2 (121483322), PRPS1 (121483486), 121492400.
- D-Ribose 5-phosphate <=> D-Ribulose 5-phosphate (R01056, EC 5.3.1.6). Catalysed by ribose 5-phosphate isomerase A: RPIA (121491642).
- D-Glyceraldehyde 3-phosphate + Sedoheptulose 7-phosphate <=> D-Erythrose 4-phosphate + D-Fructose 6-phosphate. Sedoheptulose 7-phosphate + D-Glyceraldehyde 3-phosphate <=> D-Erythrose 4-phosphate + D-Fructose 6-phosphate (R08575, EC 2.2.1.2). Catalysed by transaldolase: TALDO1 (121471433).
- D-Fructose 6-phosphate <=> D-Fructose 1,6-bisphosphate. D-Fructose 1,6-bisphosphate + H2O <=> D-Fructose 6-phosphate + Orthophosphate (R00762, EC 3.1.3.11). Catalysed by fructose-1,6-bisphosphatase I: FBP1 (121484494), FBP2 (121484789).
- L-2-Aminoadipate <=> 2-Oxoadipate. L-2-Aminoadipate + 2-Oxoglutarate <=> 2-Oxoadipate + L-Glutamate (R01939, EC 2.6.1.39). Catalysed by kynurenine/2-aminoadipate aminotransferase: AADAT (121497055).
